Andres (Talon-Jost/SynCom): palmitoleate biosynthesis II (plants and bacteria)
Organism: an organism or community that the file does not name
6 reactions and 3 genes.

1. Dodecanoyl-[acyl-carrier-protein] hydrolase, EC 3.1.2.21
   H2O + Dodecanoyl-ACP => H+ + ACP + ddca  (cytosol)
   Genes: gnl_DSMZ_unitig_0_quiver_consensus_2094591_2092192 or gnl_DSMZ_unitig_0_quiver_consensus_6662399_6660216 or gnl_DSMZ_unitig_0_quiver_consensus_801568_799376

2. fatty-acyl-ACP hydrolase, EC 3.1.2.14
   H2O + Decanoyl-ACP => H+ + ACP + Decanoate  (cytosol)

3. fatty-acyl-ACP hydrolase, EC 3.1.2.14
   H2O + Myristoyl-ACP => H+ + ACP + Myristic acid  (cytosol)

4. fatty-acyl-ACP hydrolase, EC 3.1.2.14
   H2O + Octanoyl-ACP => H+ + ACP + octanoate  (cytosol)

5. fatty-acyl-ACP hydrolase, EC 3.1.2.14
   H2O + Octadecanoyl-ACP => H+ + ACP + ocdca  (cytosol)

6. RXN-9548, EC 3.1.2.14
   H2O + Stearoyl-[acyl-carrier protein] => H+ + ACP + ocdca  (cytosol)